One subsystem of L_lactis_310 (DriesClose/Validation-PaRMMoSaHN), a genome-scale metabolic model of an organism or community that the file does not name: 25 reactions and 2 genes.

1. 2,5-dioxopentanoate:NADP+ 5-oxidoreductase, EC 1.2.1.3, 1.1.1.70
   H2O + NADP + 2,5-Dioxopentanoate ⇌ 2 H+ + 2-Oxoglutarate + NADPH  (cytosol)
   Genes: MAHDIM_12250

2. Acetaldehyde:NAD+ oxidoreductase, EC 1.2.1.3, 1.1.1.70
   H2O + NAD + Acetaldehyde → 2 H+ + NADH + Acetate  (cytosol)
   Genes: MAHDIM_12250

3. 3-aminopropanal:NAD+ oxidoreductase, EC 1.2.1.3, 1.1.1.70
   2 H+ + NADH + beta-Alanine ⇌ H2O + NAD + 3-Aminopropanal  (cytosol)
   Genes: MAHDIM_12250

4. D-Glyceraldehyde:NAD+ oxidoreductase, EC 1.2.1.3, 1.1.1.70
   H2O + NAD + D-Glyceraldehyde → 2 H+ + NADH + Glycerate  (cytosol)
   Genes: MAHDIM_12250

5. 4-Aminobutyraldehyde:NAD+ oxidoreductase, EC 1.2.1.3, 1.1.1.70
   H2O + NADP + 4-Aminobutanal → 2 H+ + NADPH + GABA  (cytosol)
   Genes: MAHDIM_12250

6. Tryptamine:oxygen oxidoreductase(deaminating)(flavin-containing), EC 1.4.3.4, 1.4.3.9
   H2O + O2 + Tryptamine → NH3 + H2O2 + Indoleacetaldehyde  (cytosol)
   Genes: MAHDIM_01715

7. Indole-3-acetaldehyde:NAD+ oxidoreductase, EC 1.2.1.3, 1.1.1.70
   H2O + NAD + Indoleacetaldehyde ⇌ 2 H+ + NADH + Indoleacetate  (cytosol)
   Genes: MAHDIM_12250

8. 4-aminobutanal:NAD+ 1-oxidoreductase, EC 1.2.1.3, 1.1.1.70
   H2O + NAD + 4-Aminobutanal → 2 H+ + NADH + GABA  (cytosol)
   Genes: MAHDIM_12250

9. 2-Propyn-1-al:NAD+ oxidoreductase, EC 1.2.1.3, 1.1.1.70
   H2O + NAD + 2-Propyn-1-al ⇌ 2 H+ + NADH + Propynoate  (cytosol)
   Genes: MAHDIM_12250

10. D-Glucuronolactone:NAD+ oxidoreductase, EC 1.2.1.3, 1.1.1.70
   2 H2O + NAD + Glucurone → 3 H+ + NADH + D-Glucarate  (cytosol)
   Genes: MAHDIM_12250

11. 4-Trimethylammoniobutanal:NAD+ 1-oxidoreductase, EC 1.2.1.3, 1.1.1.70
   H2O + NAD + 4-Trimethylammoniobutanal ⇌ 2 H+ + NADH + gamma-butyrobetaine  (cytosol)
   Genes: MAHDIM_12250

12. 3,4-Dihydroxyphenylacetaldehyde:NAD+ oxidoreductase, EC 1.2.1.3, 1.1.1.70
   H2O + NAD + Protocatechuatealdehyde ⇌ 2 H+ + NADH + Homoprotocatechuate  (cytosol)
   Genes: MAHDIM_12250

13. (S)-Methylmalonate semialdehyde:NAD+ oxidoreductase, EC 1.2.1.3, 1.1.1.70
   H2O + NAD + 3-Oxo-2-methylpropanoate ⇌ 2 H+ + NADH + Methylmalonate  (cytosol)
   Genes: MAHDIM_12250

14. Imidazole acetaldehyde:NAD+ oxidoreductase, EC 1.2.1.3, 1.1.1.70
   H2O + NAD + Imidazole acetaldehyde ⇌ 2 H+ + NADH + 4-Imidazoleacetate  (cytosol)
   Genes: MAHDIM_12250

15. 3alpha,7alpha-Dihydroxy-5beta-cholestan-26-al:NAD+ oxidoreductase, EC 1.2.1.3, 1.1.1.70
   H2O + NAD + 3alpha,7alpha-Dihydroxy-5beta-cholestan-26-al ⇌ 2 H+ + NADH + 3alpha,7alpha-Dihydroxy-5beta-cholestanate  (cytosol)
   Genes: MAHDIM_12250

16. 3,4-Dihydroxymandelaldehyde:NAD+ oxidoreductase, EC 1.2.1.3, 1.1.1.70
   H2O + NAD + 3,4-Dihydroxymandelaldehyde ⇌ 2 H+ + NADH + Dihydroxymandelic acid  (cytosol)
   Genes: MAHDIM_12250

17. 3-Methoxy-4-hydroxyphenylglycolaldehyde:NAD+ oxidoreductase, EC 1.2.1.3, 1.1.1.70
   H2O + NAD + 3-Methoxy-4-hydroxyphenylglycolaldehyde ⇌ 2 H+ + NADH + Vanillylmandelic acid  (cytosol)
   Genes: MAHDIM_12250

18. 5-Hydroxyindoleacetaldehyde:NAD+ oxidoreductase, EC 1.2.1.3, 1.1.1.70
   H2O + NAD + 5-Hydroxyindoleacetaldehyde ⇌ 2 H+ + NADH + 5-Hydroxyindoleacetate  (cytosol)
   Genes: MAHDIM_12250

19. N4-Acetylaminobutanal:NAD+ oxidoreductase, EC 1.2.1.3, 1.1.1.70
   H2O + NAD + N4-Acetylaminobutanal ⇌ 2 H+ + NADH + 4-Acetamidobutanoate  (cytosol)
   Genes: MAHDIM_12250

20. Chloroacetaldehyde:NAD+ oxidoreductase, EC 1.2.1.3, 1.1.1.70
   H2O + NAD + 2-Chloroethanal ⇌ 2 H+ + NADH + Chloroacetic acid  (cytosol)
   Genes: MAHDIM_12250

21. Aldehyde:NAD+ oxidoreductase, EC 1.2.1.3, 1.1.1.70
   H2O + NAD + Perillaldehyde ⇌ 2 H+ + NADH + Perillic acid  (cytosol)
   Genes: MAHDIM_12250

22. 1-octanal dehydrogenase (NAD+), EC 1.2.1.3, 1.1.1.70
   H2O + NAD + octanal ⇌ 2 H+ + NADH + octanoate  (cytosol)
   Genes: MAHDIM_12250

23. fatty aldehyde dehydrogenase, EC 1.2.1.3, 1.1.1.70
   H2O + NAD + 1-Octanal ⇌ 2 H+ + NADH + octanoate  (cytosol)
   Genes: MAHDIM_12250

24. 3-Butyn-1-al:NAD+ oxidoreductase, EC 1.2.1.3, 1.1.1.70
   H2O + NAD + 3-Butyn-1-al ⇌ 2 H+ + NADH + 3-Butynoate  (cytosol)
   Genes: MAHDIM_12250

25. ALDEHYDE DEHYDROGENASE, EC 1.2.1.3, 1.1.1.70
   H2O + NAD + 2-Oxopropanal → 2 H+ + Pyruvate + NADH  (cytosol)
   Genes: MAHDIM_12250

Genes: MAHDIM_12250, MAHDIM_01715

Subsystem: histamine degradation